Monoterpenoid biosynthesis in Listeria monocytogenes serotype 4b str. 02-1103
Subsystem of 1196171.3 (emmamglass/PATHGENN), a genome-scale metabolic model of Listeria monocytogenes serotype 4b str. 02-1103. It holds 3 reactions and 1 gene.
The model file names no subsystems; reactions are grouped by the subsystem or pathway that their identifiers have in BiGG, VMH, KEGG or MetaCyc, so a group may be only a fragment of its pathway.

1. (-)-Limonene,NADPH:oxygen oxidoreductase (6-hydroxylating) (rxn01786_c), EC 1.14.13.48
   Limonene + NADPH + O2 + H+ → (-)-trans-Carveol + H2O + NADP  (cytosol)
   Genes: ag:AAC25032

2. Carveol Dehydrogenase (rxn19263_c), EC 1.1.1.243
   NADP + (-)-trans-Carveol ⇌ Carvol + NADPH + H+  (cytosol)
   Genes: ag:AAC25032

3. (-)-Limonene,NADPH:oxygen oxidoreductase (7-hydroxylating) (rxn01788_c), EC 1.14.13.49
   NADPH + O2 + H+ + Limonene → Perillyl alcohol + H2O + NADP  (cytosol)
   Genes: ag:AAC25032